# Phosphatidylcholine Biosynthesis PC(14:1(11Z)/18:1(11Z)) (SMP0002597, PW002867)

Organism: Saccharomyces cerevisiae
Category: Metabolite Pathway / Metabolic

## Summary
Phosphatidyl ethanolamine reacts with S-adenosylmethionine through a phosphatdylethanolamine N-methyltransferase resulting in the release of hydrogen ion and S-adenosylhomocysteine an a PE-NMe. The PE-NMe reacts with S'-adenosylmethionine through a phosphotidyl-N-methylethanolamine N-methyltransferase resulting in the release of hydrogen ion, s-adenosylhomocysteine and PE-NMe2. The PE-NMe2 reacts with s-adenosylmethionine through a phosphotidyl-N-methylethanolamine N-methyltransferase resuilting in the release of hydrogen ion, s-adenosylhomocysteine and PC

## Proteins
Phosphatidyl-N-methylethanolamine N-methyltransferase (OPI3, P05375); Phosphatidylethanolamine N-methyltransferase (CHO2, P05374)

## Metabolites
Hydrogen Ion; PC(14:1(11Z)/18:1(11Z)); PE(14:1(11Z)/18:1(11Z)); PE-NMe(14:1(11Z)/18:1(11Z)); PE-NMe2(14:1(11Z)/18:1(11Z)); S-Adenosylhomocysteine; S-Adenosylmethionine

## Reactions
1. PE(14:1(11Z)/18:1(11Z)) + S-Adenosylmethionine => PE-NMe(14:1(11Z)/18:1(11Z)) + S-Adenosylhomocysteine + Hydrogen Ion; enzyme: Phosphatidylethanolamine N-methyltransferase (CHO2); EC 2.1.1.17
2. PE-NMe(14:1(11Z)/18:1(11Z)) + S-Adenosylmethionine => S-Adenosylhomocysteine + PE-NMe2(14:1(11Z)/18:1(11Z)) + Hydrogen Ion; enzyme: Phosphatidyl-N-methylethanolamine N-methyltransferase (OPI3); EC 2.1.1.17,2.1.1.71
3. PE-NMe2(14:1(11Z)/18:1(11Z)) + S-Adenosylmethionine => S-Adenosylhomocysteine + Hydrogen Ion + PC(14:1(11Z)/18:1(11Z)); enzyme: Phosphatidyl-N-methylethanolamine N-methyltransferase (OPI3)

## References
PMID 20656373, PMID 11115895, PMID 16246068, PMID 8585325, PMID 2445736, PMID 9169869, PMID 8840504, PMID 8641269